One subsystem of 1018 (emmaatlls/git_repository_emma), a genome-scale metabolic model of an organism or community that the file does not name: 13 reactions and 9 genes.
The model file names no subsystems; reactions are grouped by the subsystem or pathway that their identifiers have in BiGG, VMH, KEGG or MetaCyc, so a group may be only a fragment of its pathway.

1. Aldehyde dehydrogenase  propanal  NAD
   H2O + Nicotinamide adenine dinucleotide + Propanal -> 2 H+ + Nicotinamide adenine dinucleotide - reduced + Propionate (n-C3:0)  (cytosol)
   Genes: ALHEKM_01775

2. Aldehyde dehydrogenase  aminoacetaldehyde  NAD
   Aminoacetaldehyde C2H5NO + H2O + Nicotinamide adenine dinucleotide -> Glycine + 2 H+ + Nicotinamide adenine dinucleotide - reduced  (cytosol)
   Genes: ALHEKM_01775

3. Aldehyde dehydrogenase  methylmalonate semialdehyde  NAD
   H2O + S Methylmalonate semialdehyde + Nicotinamide adenine dinucleotide -> 2 H+ + Methylmalonate + Nicotinamide adenine dinucleotide - reduced  (cytosol)
   Genes: ALHEKM_01775

4. Aldehyde dehydrogenase  pentanal  NAD, EC 1.2.1.19, 1.2.1.24, 1.2.1.3
   H2O + Nicotinamide adenine dinucleotide + Pentanal -> 2 H+ + Nicotinamide adenine dinucleotide - reduced + Pentanoate  (cytosol)
   Genes: ALHEKM_01775

5. Aldehyde dehydrogenase  hexanal  NAD, EC 1.2.1.3, 1.2.1.36, 1.2.1.48, 1.2.1.5
   H2O + Hexanal + Nicotinamide adenine dinucleotide -> 2 H+ + Hexanoate (n-C6:0) + Nicotinamide adenine dinucleotide - reduced  (cytosol)
   Genes: ALHEKM_01775

6. FORAMD, EC 3.5.1.49
   Formamide + H2O -> Formate + Ammonium  (cytosol)
   Genes: ALHEKM_03558 or ALHEKM_06914 or ALHEKM_06919

7. Galactarate dehydratase, EC 4.2.1.42
   D Galactarate -> 5 Dehydro 4 deoxy D glucarate + H2O  (cytosol)
   Genes: ALHEKM_04415

8. 5 dehydro 4 deoxyglucarate dehydratase
   5 Dehydro 4 deoxy D glucarate + H+ -> 2 5 Dioxopentanoate + CO2 + H2O  (cytosol)

9. 5 dehydro 4 deoxyglucarate aldolase, EC 4.1.2.20
   5 Dehydro 4 deoxy D glucarate -> 2 Hydroxy 3 oxopropanoate + Pyruvate  (cytosol)

10. 2 hydroxy 3 oxopropionate reductase  NAD, EC 1.1.1.60
   (R)-Glycerate + Nicotinamide adenine dinucleotide <-> 2 Hydroxy 3 oxopropanoate + H+ + Nicotinamide adenine dinucleotide - reduced  (cytosol)
   Genes: ALHEKM_07185

11. Glucarate dehydratase, EC 4.2.1.40
   D-Glucarate -> 5 Dehydro 4 deoxy D glucarate + H2O  (cytosol)
   Genes: ALHEKM_05894

12. B phosphoglucomutase, EC 5.4.2.6
   Beta D glucose 6 phosphate <-> Beta D Glucose 1 phosphate  (cytosol)
   Genes: ALHEKM_03868

13. Tartrate decarboxylase, EC 4.1.1.73
   H+ + L-tartrate -> CO2 + (R)-Glycerate  (cytosol)
   Genes: ALHEKM_01559

Genes: ALHEKM_01775, ALHEKM_03558, ALHEKM_06914, ALHEKM_06919, ALHEKM_04415, ALHEKM_05894, ALHEKM_07185, ALHEKM_03868, ALHEKM_01559

Subsystem: Carbohydrates and related molecules